Diaphorobacter-nitroreducens (paromita98/RECONSTRUCTION-OF-GENOME-SCALE-METABOLIC-MODEL): L-aspartate biosynthesis
Organism: Diaphorobacter nitroreducens
7 reactions and 2 genes.

reaction | equation | compartment | EC | gene rule | PMID
L-Aspartate:2-oxoglutarate aminotransferase | 2-Oxoglutarate + L-Aspartate ⇌ L-Glutamate + Oxaloacetate | cytosol | 2.6.1.1 | NZ_CP016278_1_1313498_1314667 | -
L-Phenylalanine:2-oxoglutarate aminotransferase | 2-Oxoglutarate + L-Phenylalanine ⇌ L-Glutamate + Phenylpyruvate | cytosol | 2.6.1.57 | NZ_CP016278_1_1313498_1314667 | -
L-Tyrosine:2-oxoglutarate aminotransferase | 2-Oxoglutarate + L-Tyrosine ⇌ L-Glutamate + p-hydroxyphenylpyruvate | cytosol | 2.6.1.57 | NZ_CP016278_1_1313498_1314667 | -
L-Cysteine:2-oxoglutarate aminotransferase | 2-Oxoglutarate + L-Cysteine ⇌ L-Glutamate + Mercaptopyruvate | cytosol | 2.6.1.1 | NZ_CP016278_1_1313498_1314667 | -
L-Cysteate:2-oxoglutarate aminotransferase | 2-Oxoglutarate + L-Cysteate ⇌ L-Glutamate + 3-Sulfopyruvate | cytosol | 2.6.1.1 | NZ_CP016278_1_1313498_1314667 | -
3-Sulfino-L-alanine:2-oxoglutarate aminotransferase | 2-Oxoglutarate + 3-Sulfinoalanine ⇌ L-Glutamate + 3-Sulfinopyruvate | cytosol | 2.6.1.1 | NZ_CP016278_1_1313498_1314667 | -
L-erythro-4-Hydroxyglutamate:2-oxoglutarate aminotransferase | 2-Oxoglutarate + (2S,4R)-2-amino-4-hydroxypentanedioate ⇌ L-Glutamate + (2R)-2-hydroxy-4-oxopentanedioate | cytosol | 2.6.1.1 | NZ_CP016278_1_1313498_1314667 or NZ_CP016278_1_2752328_2753098 | -